# Cardiolipin Biosynthesis CL(14:0/14:0/15:0/i-24:0) (SMP0273229)

Organism: Mus musculus
Category: Metabolite Pathway / Metabolic

## Summary
Cardiolipin (CL) is an important component of the inner mitochondrial membrane where it constitutes about 20% of the total lipid composition. It is essential for the optimal function of numerous enzymes that are involved in mitochondrial energy metabolism (Wikipedia). Cardiolipin biosynthesis occurs mainly in the mitochondria, but there also exists an alternative synthesis route for CDP-diacylglycerol that takes place in the endoplasmic reticulum. This second route may supplement this pathway. All membrane-localized enzymes are coloured dark green in the image. First, dihydroxyacetone phosphate (or glycerone phosphate) from glycolysis is used by the cytosolic enzyme glycerol-3-phosphate dehydrogenase [NAD(+)] to synthesize sn-glycerol 3-phosphate. Second, the mitochondrial outer membrane enzyme glycerol-3-phosphate acyltransferase esterifies an acyl-group to the sn-1 position of sn-glycerol 3-phosphate to form 1-acyl-sn-glycerol 3-phosphate (lysophosphatidic acid or LPA). Third, the enzyme 1-acyl-sn-glycerol-3-phosphate acyltransferase converts LPA into phosphatidic acid (PA or 1,2-diacyl-sn-glycerol 3-phosphate) by esterifying an acyl-group to the sn-2 position of the glycerol backbone. PA is then transferred to the inner mitochondrial membrane to continue cardiolipin synthesis. Fourth, magnesium-dependent phosphatidate cytidylyltransferase catalyzes the conversion of PA into CDP-diacylglycerol. Fifth, CDP-diacylglycerol--glycerol-3-phosphate 3-phosphatidyltransferase synthesizes phosphatidylglycerophosphate (PGP). Sixth, phosphatidylglycerophosphatase and protein-tyrosine phosphatase dephosphorylates PGP to form phosphatidylglycerol (PG). Last, cardiolipin synthase catalyzes the synthesis of cardiolipin by transferring a phosphatidyl group from a second CDP-diacylglycerol to PG. It requires a divalent metal cation cofactor.

## Reactions among these elements
1. Dihydroxyacetone phosphate + NADH => Glycerol 3-phosphate + NAD; catalysed by Glycerol-3-phosphate dehydrogenase [NAD(+)], cytoplasmic (Gpd1)
2. CDP-DG(14:0/14:0) + Glycerol 3-phosphate => PGP(14:0/14:0) + Cytidine monophosphate; catalysed by CDP-diacylglycerol--glycerol-3-phosphate 3-phosphatidyltransferase, mitochondrial
3. Tetradecanoyl-CoA  + Glycerol 3-phosphate => Coenzyme A + LysoPA(14:0/0:0); catalysed by Glycerol-3-phosphate acyltransferase (Gpam), glycerol-3-phosphate acyltransferase
4. LysoPA(14:0/0:0) + Tetradecanoyl-CoA  => Coenzyme A + PA(14:0/14:0); catalysed by 1-Acyl-sn-glycerol-3-phosphate acyltransferase epsilon

## Proteins
Glycerol-3-phosphate dehydrogenase [NAD(+)], cytoplasmic (Gpd1, P13707); Glycerol-3-phosphate dehydrogenase [NAD(+)], cytoplasmic (Gpd1, Q5DTS5); 1-Acyl-sn-glycerol-3-phosphate acyltransferase epsilon (Agpat5, Q9D1E8); 1-acyl-sn-glycerol-3-phosphate acyltransferase epsilon (Agpat5, Q8CGN6); Phosphatidate cytidylyltransferase 2 (Cds2, Q99L43); Phosphatidate cytidylyltransferase 2 (Cds2, Q6NSU1); CDP-diacylglycerol--glycerol-3-phosphate 3-phosphatidyltransferase, mitochondrial (Pgs1, Q8BHF7); CDP-diacylglycerol--glycerol-3-phosphate 3-phosphatidyltransferase, mitochondrial (Pgs1, Q8R4R7); Phosphatidylglycerophosphatase and protein-tyrosine phosphatase 1 (Ptpmt1, Q66GT5); Phosphatidylglycerophosphatase and protein-tyrosine phosphatase 1 (Ptpmt1, Q9D622); Glycerol-3-phosphate acyltransferase; Cardiolipin synthase

## Genes in the diagram
Gpam, Crls1

## Metabolites
CDP-DG(14:0/14:0); Coenzyme A; Cytidine monophosphate; Cytidine triphosphate; Dihydroxyacetone phosphate; Glycerol 3-phosphate; Hydrogen Ion; LysoPA(14:0/0:0); NAD; NADH; PA(14:0/14:0); PG(16:0/16:0); PGP(14:0/14:0); Phosphate; Pyrophosphate; Tetradecanoyl-CoA ; Water

## References
PMID 3027100, PMID 3755721, PMID 3015943, PMID 1721057, PMID 16682971, PMID 16141072